filtered-Reactions.tbl (DriesClose/Validation-PaRMMoSaHN): streptorubin B biosynthesis
Organism: an organism or community that the file does not name
47 reactions and 6 genes.

1. Dodecanoyl-[acyl-carrier protein]:malonyl-CoA C-acyltransferase(decarboxylating, oxoacyl- and enoyl-reducing), EC 1.3.1.9
   H+ + NADH + (2E)-Dodecenoyl-[acp] → NAD + Dodecanoyl-ACP  (cytosol)
   Genes: KDHFCO_02875 or KDHFCO_09475
   KEGG R04724; MetaNetX MNXR109080

2. dodecanoyl-[acyl-carrier-protein]:malonyl-[acyl-carrier-protein] C-acyltransferase (decarboxylating), EC 2.3.1.180
   H+ + Dodecanoyl-ACP + Malonyl-acyl-carrierprotein- → CO2 + 3-oxotetradecanoyl-acp + ACP  (cytosol)
   Genes: KDHFCO_09245 or KDHFCO_09265 or KDHFCO_09475
   KEGG R04726; MetaNetX MNXR109082

3. acetyl-CoA:[acyl-carrier-protein] S-acetyltransferase, EC 2.3.1.180
   Acetyl-CoA + ACP ⇌ CoA + Acetyl-ACP  (cytosol)
   Genes: KDHFCO_09265 or KDHFCO_09475
   KEGG R01624; MetaNetX MNXR95376

4. Acyl-[acyl-carrier-protein]:malonyl-[acyl-carrier-protein] C-acyltransferase (decarboxylating), EC 2.3.1.180
   H+ + Malonyl-acyl-carrierprotein- + Acetyl-ACP → CO2 + Acetoacetyl-ACP + ACP  (cytosol)
   Genes: KDHFCO_09245 or KDHFCO_09265 or KDHFCO_09475
   KEGG R04355; MetaNetX MNXR100912

5. (3R)-3-Hydroxybutanoyl-[acyl-carrier-protein] hydro-lyase, EC 4.2.1.59, 4.2.1.58, 4.2.1.60, 4.2.1.61
   (R)-3-Hydroxybutanoyl-[acyl-carrier protein] → H2O + But-2-enoyl-[acyl-carrier protein]  (cytosol)
   Genes: KDHFCO_02870 or KDHFCO_09235
   KEGG R04428; MetaNetX MNXR94886

6. Butyryl-[acyl-carrier protein]:malonyl-CoA C-acyltransferase(decarboxylating, oxoacyl- and enoyl-reducing), EC 1.3.1.9
   H+ + NADH + But-2-enoyl-[acyl-carrier protein] → NAD + Butyryl-ACP  (cytosol)
   Genes: KDHFCO_02875 or KDHFCO_09475
   KEGG R04429; MetaNetX MNXR108883

7. butyryl-[acyl-carrier protein]:malonyl-[acyl-carrier-protein] C-acyltransferase (decarboxylating), EC 2.3.1.180
   H+ + Butyryl-ACP + Malonyl-acyl-carrierprotein- → CO2 + 3-Oxohexanoyl-[acp] + ACP  (cytosol)
   Genes: KDHFCO_09245 or KDHFCO_09265 or KDHFCO_09475
   KEGG R04952; MetaNetX MNXR109245

8. 3-hydroxyacyl-[acyl-carrier-protein] dehydratase (n-C4:0), EC 4.2.1.59, 4.2.1.58, 4.2.1.60, 4.2.1.61
   (R)-3-Hydroxyacyl-[acyl-carrier protein] ⇌ H2O + But-2-enoyl-[acyl-carrier protein]  (cytosol)
   Genes: KDHFCO_02870 or KDHFCO_09235

9. (3R)-3-Hydroxybutanoyl-[acyl-carrier-protein] hydro-lyase, EC 4.2.1.59, 4.2.1.58, 4.2.1.60, 4.2.1.61
   D-3-Hydroxyhexanoyl-[acp] ⇌ H2O + (2E)-Hexenoyl-[acp]  (cytosol)
   Genes: KDHFCO_02870 or KDHFCO_09235 or KDHFCO_09475
   KEGG R04954; MetaNetX MNXR94887

10. Hexanoyl-[acyl-carrier protein]:malonyl-CoA C-acyltransferase(decarboxylating, oxoacyl- and enoyl-reducing), EC 1.3.1.9
   H+ + NADH + (2E)-Hexenoyl-[acp] → NAD + Hexanoyl-ACP  (cytosol)
   Genes: KDHFCO_02875 or KDHFCO_09475
   KEGG R04955; MetaNetX MNXR109246

11. hexanoyl-[acyl-carrier protein]:malonyl-[acyl-carrier-protein] C-acyltransferase (decarboxylating), EC 2.3.1.180
   H+ + Hexanoyl-ACP + Malonyl-acyl-carrierprotein- → CO2 + 3-oxooctanoyl-acp + ACP  (cytosol)
   Genes: KDHFCO_09245 or KDHFCO_09265 or KDHFCO_09475
   KEGG R04957; MetaNetX MNXR109248

12. (3R)-3-Hydroxypalmitoyl-[acyl-carrier-protein] hydro-lyase, EC 4.2.1.59, 4.2.1.58, 4.2.1.60, 4.2.1.61
   R-3-hydroxypalmitoyl-acyl-carrierprotein- ⇌ H2O + (2E)-Hexadecenoyl-[acp]  (cytosol)
   Genes: KDHFCO_02870 or KDHFCO_09235 or KDHFCO_09475
   KEGG R04544; MetaNetX MNXR94881

13. Hexadecanoyl-[acyl-carrier protein]:malonyl-CoA C-acyltransferase(decarboxylating, oxoacyl- and enoyl-reducing), EC 1.3.1.9
   H+ + NADH + (2E)-Hexadecenoyl-[acp] → NAD + hexadecanoyl-acp  (cytosol)
   Genes: KDHFCO_02875 or KDHFCO_09475
   KEGG R04969; MetaNetX MNXR109258

14. trans hexadecenoyl-[acp] reductase, EC 1.3.1.9
   H+ + NADH + (2E)-Hexadecenoyl-[acp] → NAD + Palmitoyl-ACP  (cytosol)
   Genes: KDHFCO_02875

15. 3-oxoacyl-[acyl-carrier-protein] synthase (n-C18:0), EC 2.3.1.179, 2.3.1.41
   H+ + Malonyl-acyl-carrierprotein- + Palmitoyl-ACP → CO2 + ACP + 3-Oxooctadecanoyl-[acyl-carrier protein]  (cytosol)
   Genes: KDHFCO_09245

16. (3R)-3-Hydroxybutanoyl-[acyl-carrier-protein] hydro-lyase, EC 4.2.1.59, 4.2.1.58, 4.2.1.60, 4.2.1.61
   (R)-3-Hydroxydecanoyl-[acyl-carrier protein] ⇌ H2O + (2E)-Decenoyl-[acp]  (cytosol)
   Genes: KDHFCO_02870 or KDHFCO_09235 or KDHFCO_09475
   KEGG R04535; MetaNetX MNXR94876

17. Decanoyl-[acyl-carrier protein]:malonyl-CoA C-acyltransferase(decarboxylating, oxoacyl- and enoyl-reducing), EC 1.3.1.9
   H+ + NADH + (2E)-Decenoyl-[acp] → NAD + Decanoyl-ACP  (cytosol)
   Genes: KDHFCO_02875 or KDHFCO_09475
   KEGG R04961; MetaNetX MNXR109252

18. Decanoyl-[acyl-carrier protein]:malonyl-[acyl-carrier-protein] C-acyltransferase (decarboxylating), EC 2.3.1.180
   H+ + Decanoyl-ACP + Malonyl-acyl-carrierprotein- → CO2 + 3-oxododecanoyl-acp + ACP  (cytosol)
   Genes: KDHFCO_09245 or KDHFCO_09265 or KDHFCO_09475
   KEGG R04963; MetaNetX MNXR109254

19. (3R)-3-Hydroxybutanoyl-[acyl-carrier-protein] hydro-lyase, EC 4.2.1.59, 4.2.1.58, 4.2.1.60, 4.2.1.61
   (R)-3-Hydroxyoctanoyl-[acyl-carrier protein] → H2O + (2E)-Octenoyl-[acp]  (cytosol)
   Genes: KDHFCO_02870 or KDHFCO_09235 or KDHFCO_09475
   KEGG R04537; MetaNetX MNXR94888

20. Octanoyl-[acyl-carrier protein]:malonyl-CoA C-acyltransferase(decarboxylating, oxoacyl- and enoyl-reducing), EC 1.3.1.9
   H+ + NADH + (2E)-Octenoyl-[acp] → NAD + Octanoyl-ACP  (cytosol)
   Genes: KDHFCO_02875 or KDHFCO_09475
   KEGG R04958; MetaNetX MNXR109249

21. Octanoyl-[acyl-carrier protein]:malonyl-[acyl-carrier-protein] C-acyltransferase (decarboxylating), EC 2.3.1.180
   H+ + Octanoyl-ACP + Malonyl-acyl-carrierprotein- → CO2 + 3-oxodecanoyl-acp + ACP  (cytosol)
   Genes: KDHFCO_09245 or KDHFCO_09265 or KDHFCO_09475
   KEGG R04960; MetaNetX MNXR109251

22. (3R)-3-Hydroxypalmitoyl-[acyl-carrier-protein] hydro-lyase, EC 4.2.1.59, 4.2.1.58, 4.2.1.60, 4.2.1.61
   HMA ⇌ H2O + (2E)-Tetradecenoyl-[acp]  (cytosol)
   Genes: KDHFCO_02870 or KDHFCO_09235 or KDHFCO_09475
   KEGG R04568; MetaNetX MNXR94879

23. Tetradecanoyl-[acyl-carrier protein]:malonyl-CoA C-acyltransferase(decarboxylating, oxoacyl- and enoyl-reducing), EC 1.3.1.9
   H+ + NADH + (2E)-Tetradecenoyl-[acp] → NAD + Myristoyl-ACP  (cytosol)
   Genes: KDHFCO_02875 or KDHFCO_09475
   KEGG R04966; MetaNetX MNXR109255

24. Tetradecanoyl-[acyl-carrier protein]:malonyl-[acyl-carrier-protein] C-acyltransferase (decarboxylating), EC 2.3.1.180
   H+ + Myristoyl-ACP + Malonyl-acyl-carrierprotein- → CO2 + 3-oxohexadecanoyl-acp + ACP  (cytosol)
   Genes: KDHFCO_09245 or KDHFCO_09265 or KDHFCO_09475
   KEGG R04968; MetaNetX MNXR109257

25. acyl-[acyl-carrier-protein]:NAD+ oxidoreductase, EC 1.3.1.9
   H+ + NADH + trans-2,3-Dehydroacyl-[acyl-carrier protein] → NAD + Acyl-[acyl-carrier protein]  (cytosol)
   Genes: KDHFCO_02875
   KEGG R01403; MetaNetX MNXR106970

26. (3R)-3-Hydroxypalmitoyl-[acyl-carrier protein] hydro-lyase, EC 4.2.1.59, 4.2.1.58, 4.2.1.60, 4.2.1.61
   R-3-hydroxypalmitoyl-acyl-carrierprotein- ⇌ H2O + 2-Hexadecenoyl-[acyl-carrier protein]  (cytosol)
   Genes: KDHFCO_02870 or KDHFCO_09235

27. rxn07579, EC 1.3.1.9
   H+ + NADH + (2E)-Octadecenoyl-[acp] → NAD + Stearoyl-[acyl-carrier protein]  (cytosol)
   Genes: KDHFCO_02875
   KEGG R07765; MetaNetX MNXR111353

28. 3-hydroxyacyl-[acyl-carrier-protein] dehydratase (n-C12:1), EC 4.2.1.59, 4.2.1.58, 4.2.1.60, 4.2.1.61
   (R)-3-hydroxy-cis-dodec-5-enoyl-[acyl-carrier protein] → H2O + trans-3-cis-5-dodecenoyl-[acyl-carrier protein]  (cytosol)
   Genes: KDHFCO_02870 or KDHFCO_09235

29. enoyl-[acyl-carrier-protein] reductase (NADH) (n-C12:1), EC 1.3.1.9
   H+ + NADH + trans-3-cis-5-dodecenoyl-[acyl-carrier protein] ⇌ NAD + cis-dodec-5-enoyl-[acyl-carrier protein]  (cytosol)
   Genes: KDHFCO_02875

30. 3-oxoacyl-[acyl-carrier-protein] synthase (n-C14:1), EC 2.3.1.179, 2.3.1.41
   H+ + Malonyl-acyl-carrierprotein- + cis-dodec-5-enoyl-[acyl-carrier protein] → CO2 + ACP + 3-oxo-cis-myristol-7-eoyl-[acyl-carrier protein]  (cytosol)
   Genes: KDHFCO_09245

31. 3-hydroxyacyl-[acyl-carrier-protein] dehydratase (n-C14:1), EC 4.2.1.59, 4.2.1.58, 4.2.1.60, 4.2.1.61
   (R)-3-hydroxy-cis-myristol-7-eoyl-[acyl-carrier protein] → H2O + trans-3-cis-7-myristoleoyl-[acyl-carrier protein]  (cytosol)
   Genes: KDHFCO_02870 or KDHFCO_09235

32. enoyl-[acyl-carrier-protein] reductase (NADH) (n-C14:1), EC 1.3.1.9
   H+ + NADH + trans-3-cis-7-myristoleoyl-[acyl-carrier protein] ⇌ NAD + Tetradecenoyl-ACP  (cytosol)
   Genes: KDHFCO_02875

33. 3-oxoacyl-[acyl-carrier-protein] synthase (n-C16:1), EC 2.3.1.179, 2.3.1.41
   H+ + Malonyl-acyl-carrierprotein- + Tetradecenoyl-ACP → CO2 + ACP + 3-oxo-cis-palm-9-eoyl-[acyl-carrier protein]  (cytosol)
   Genes: KDHFCO_09245

34. 3-hydroxyacyl-[acyl-carrier-protein] dehydratase (n-C16:1), EC 4.2.1.59, 4.2.1.58, 4.2.1.60, 4.2.1.61
   (R)-3-hydroxy-cis-palm-9-eoyl-[acyl-carrier protein] → H2O + trans-3-cis-9-palmitoleoyl-[acyl-carrier protein]  (cytosol)
   Genes: KDHFCO_02870 or KDHFCO_09235

35. enoyl-[acyl-carrier-protein] reductase (NADH) (n-C16:1), EC 1.3.1.9
   H+ + NADH + trans-3-cis-9-palmitoleoyl-[acyl-carrier protein] ⇌ NAD + Hexadecenoyl-ACP  (cytosol)
   Genes: KDHFCO_02875

36. 3-oxoacyl-[acyl-carrier-protein] synthase (n-C18:1), EC 2.3.1.179, 2.3.1.41
   H+ + Malonyl-acyl-carrierprotein- + Hexadecenoyl-ACP → CO2 + ACP + 3-oxo-cis-vacc-11-enoyl-[acyl-carrier protein]  (cytosol)
   Genes: KDHFCO_09245

37. 3-hydroxyacyl-[acyl-carrier-protein] dehydratase (n-C18:0), EC 4.2.1.59, 4.2.1.58, 4.2.1.60, 4.2.1.61
   R-3-Hydroxyoctadecanoyl-acyl-carrierprotein- → H2O + trans-octadec-2-enoyl-[acyl-carrier protein]  (cytosol)
   Genes: KDHFCO_02870 or KDHFCO_09235
   KEGG R07764; MetaNetX MNXR94883

38. 3-hydroxyacyl-[acyl-carrier-protein] dehydratase (n-C18:1), EC 4.2.1.59, 4.2.1.58, 4.2.1.60, 4.2.1.61
   (R)-3-hydroxy-cis-vacc-11-enoyl-[acyl-carrier protein] → H2O + trans-3-cis-11-vacceoyl-[acyl-carrier protein]  (cytosol)
   Genes: KDHFCO_02870 or KDHFCO_09235

39. enoyl-[acyl-carrier-protein] reductase (NADH) (n-C18:1), EC 1.3.1.9
   H+ + NADH + trans-3-cis-11-vacceoyl-[acyl-carrier protein] ⇌ NAD + Octadecenoyl-ACP  (cytosol)
   Genes: KDHFCO_02875

40. 3-oxoacyl-[acyl-carrier-protein] synthase (n-C12:1), EC 2.3.1.179, 2.3.1.41
   H+ + Malonyl-acyl-carrierprotein- + cis-dec-3-enoyl-[acyl-carrier protein] → CO2 + ACP + 3-oxo-cis-dodec-5-enoyl-[acyl-carrier protein]  (cytosol)
   Genes: KDHFCO_09245

41. beta-ketoacyl-ACP synthase (2), EC 2.3.1.180
   H+ + Acetyl-CoA + Malonyl-acyl-carrierprotein- → CO2 + CoA + Acetoacetyl-ACP  (cytosol)
   Genes: KDHFCO_09265
   KEGG R10707; MetaNetX MNXR100913

42. b-ketoacyl synthetase (Iso-C14:0), EC 2.3.1.179, 2.3.1.41
   12 H+ + 8 NADPH + 4 Malonyl-acyl-carrierprotein- + Iso-C6:0 ACP → 4 H2O + 4 CO2 + 8 NADP + 4 ACP + Iso-C14:0 ACP  (cytosol)
   Genes: KDHFCO_09245

43. b-ketoacyl synthetase (Iso-C15:0), EC 2.3.1.179, 2.3.1.41
   12 H+ + 8 NADPH + 4 Malonyl-acyl-carrierprotein- + Iso-C7:0 ACP → 4 H2O + 4 CO2 + 8 NADP + 4 ACP + iso-C15:0 ACP  (cytosol)
   Genes: KDHFCO_09245

44. b-ketoacyl synthetase (C15:0), EC 2.3.1.179, 2.3.1.41
   15 H+ + 10 NADPH + 5 Malonyl-acyl-carrierprotein- + Fatty Acid (n-C5:0 ACP) → 5 H2O + 5 CO2 + 10 NADP + 5 ACP + pentadecanoyl-ACP (n-C15:0ACP)  (cytosol)
   Genes: KDHFCO_09245

45. b-ketoacyl synthetase (Iso-C16:0), EC 2.3.1.179, 2.3.1.41
   15 H+ + 10 NADPH + 5 Malonyl-acyl-carrierprotein- + Iso-C6:0 ACP → 5 H2O + 5 CO2 + 10 NADP + 5 ACP + Iso-C16:0 ACP  (cytosol)
   Genes: KDHFCO_09245

46. b-ketoacyl synthetase (C17:0), EC 2.3.1.179, 2.3.1.41
   18 H+ + 12 NADPH + 6 Malonyl-acyl-carrierprotein- + Fatty Acid (n-C5:0 ACP) → 6 H2O + 6 CO2 + 12 NADP + 6 ACP + heptadecanoyl-ACP (n-C17:0ACP)  (cytosol)
   Genes: KDHFCO_09245

47. MALONYL-ACPDECARBOX-RXN, EC 2.3.1.179, 2.3.1.41
   H+ + Malonyl-acyl-carrierprotein- → CO2 + Acetyl-ACP  (cytosol)
   Genes: KDHFCO_09245

Genes: KDHFCO_02875, KDHFCO_09475, KDHFCO_02870, KDHFCO_09235, KDHFCO_09245, KDHFCO_09265